Pathway: Degradation of aromatic compounds - Corynebacterium poyangense
KEGG pathway cpoy01220
Organism: Corynebacterium poyangense (Prokaryotes > Bacteria > Actinomycetota > Corynebacterium)
The steps and any description are KEGG's general ones. This genome's genes are matched to them by orthology.
Class: Pathway map

Benzoate degradation, benzoate => catechol / methylbenzoate => methylcatechol (module M00551, complete in this genome):
1) Benzoate => (1R,6S)-1,6-Dihydroxycyclohexa-2,4-diene-1-carboxylate. Benzoate + NADH + H+ + Oxygen <=> (1R,6S)-1,6-Dihydroxycyclohexa-2,4-diene-1-carboxylate + NAD+ (R05621, EC 1.14.12.10). Catalysed by benzoate/toluate 1,2-dioxygenase subunit alpha: benA (GP475_09395); benzoate/toluate 1,2-dioxygenase subunit beta: benB (GP475_09400); benzoate/toluate 1,2-dioxygenase reductase component: GP475_09405.
2) (1R,6S)-1,6-Dihydroxycyclohexa-2,4-diene-1-carboxylate => Catechol. (1R,6S)-1,6-Dihydroxycyclohexa-2,4-diene-1-carboxylate + NAD+ <=> Catechol + NADH + CO2 + H+ (R00813, EC 1.3.1.25). Catalysed by dihydroxycyclohexadiene carboxylate dehydrogenase: GP475_09410.
3) New starting compound: Toluate => cis-1,2-Dihydroxy-4-methylcyclohexa-3,5-diene-1-carboxylate. Toluate + Oxygen + NADH + H+ <=> cis-1,2-Dihydroxy-4-methylcyclohexa-3,5-diene-1-carboxylate + NAD+ (R05290, EC 1.14.12.-). Catalysed by benzoate/toluate 1,2-dioxygenase subunit alpha: benA; benzoate/toluate 1,2-dioxygenase subunit beta: benB; benzoate/toluate 1,2-dioxygenase reductase component: GP475_09405.
4) cis-1,2-Dihydroxy-4-methylcyclohexa-3,5-diene-1-carboxylate => 4-Methylcatechol. cis-1,2-Dihydroxy-4-methylcyclohexa-3,5-diene-1-carboxylate + NAD+ <=> 4-Methylcatechol + CO2 + NADH + H+ (R05292, EC 1.3.1.67). Catalysed by dihydroxycyclohexadiene carboxylate dehydrogenase: GP475_09410.
5) New starting compound: o-Toluate => 1,2-Dihydroxy-6-methylcyclohexa-3,5-dienecarboxylate. o-Toluate + Oxygen + NADH + H+ <=> 1,2-Dihydroxy-6-methylcyclohexa-3,5-dienecarboxylate + NAD+ (R05428, EC 1.14.12.-). Catalysed by benzoate/toluate 1,2-dioxygenase subunit alpha: benA; benzoate/toluate 1,2-dioxygenase subunit beta: benB; benzoate/toluate 1,2-dioxygenase reductase component: GP475_09405.
6) 1,2-Dihydroxy-6-methylcyclohexa-3,5-dienecarboxylate => 2,3-Dihydroxytoluene. 1,2-Dihydroxy-6-methylcyclohexa-3,5-dienecarboxylate + NAD+ <=> 2,3-Dihydroxytoluene + NADH + CO2 + H+ (R05314, EC 1.3.1.68). Catalysed by dihydroxycyclohexadiene carboxylate dehydrogenase: GP475_09410.
7) New starting compound: m-Methylbenzoate => 1,6-Dihydroxy-5-methylcyclohexa-2,4-dienecarboxylate. m-Methylbenzoate + NADH + Oxygen + H+ <=> 1,6-Dihydroxy-5-methylcyclohexa-2,4-dienecarboxylate + NAD+ (R05665, EC 1.14.12.-). Catalysed by benzoate/toluate 1,2-dioxygenase subunit alpha: benA; benzoate/toluate 1,2-dioxygenase subunit beta: benB; benzoate/toluate 1,2-dioxygenase reductase component: GP475_09405.
8) 1,6-Dihydroxy-5-methylcyclohexa-2,4-dienecarboxylate => 2,3-Dihydroxytoluene. 1,6-Dihydroxy-5-methylcyclohexa-2,4-dienecarboxylate + NAD+ <=> 2,3-Dihydroxytoluene + CO2 + NADH + H+ (R05309, EC 1.3.1.-). Catalysed by dihydroxycyclohexadiene carboxylate dehydrogenase: GP475_09410.

Catechol ortho-cleavage, catechol => 3-oxoadipate (module M00568, complete in this genome):
1) Catechol => cis,cis-Muconate. Catechol + Oxygen <=> cis,cis-Muconate (R00817, EC 1.13.11.1). Catalysed by catechol 1,2-dioxygenase: catA (GP475_09390).
2) cis,cis-Muconate <=> (S)-5-Oxo-2,5-dihydrofuran-2-acetate (R06989, EC 5.5.1.1). Catalysed by muconate cycloisomerase: GP475_09385.
3) (S)-5-Oxo-2,5-dihydrofuran-2-acetate <=> 2-Oxo-2,3-dihydrofuran-5-acetate (R06990, EC 5.3.3.4). Catalysed by muconolactone D-isomerase: GP475_09380.
4) 2-Oxo-2,3-dihydrofuran-5-acetate => 3-Oxoadipate. 2-Oxo-2,3-dihydrofuran-5-acetate + H2O <=> 3-Oxoadipate (R02991, EC 3.1.1.24). Catalysed by 3-oxoadipate enol-lactonase: GP475_09255.

Trans-cinnamate degradation, trans-cinnamate => acetyl-CoA (module M00545, partly present):
1) trans-Cinnamate => cis-3-(3-Carboxyethenyl)-3,5-cyclohexadiene-1,2-diol. Reaction R06783. No gene is listed for this step.
2) cis-3-(3-Carboxyethenyl)-3,5-cyclohexadiene-1,2-diol => trans-2,3-Dihydroxycinnamate. Reaction R06785. No gene is listed for this step.
3) From the substrate of step 1: trans-Cinnamate => trans-3-Hydroxycinnamate. Reaction R06781. No gene is listed for this step.
4) trans-3-Hydroxycinnamate => trans-2,3-Dihydroxycinnamate. trans-3-Hydroxycinnamate + Oxygen + NADH + H+ <=> trans-2,3-Dihydroxycinnamate + H2O + NAD+ (R06787, EC 1.14.13.127). Catalysed by 3-(3-hydroxy-phenyl)propionate hydroxylase: GP475_02505.
5) trans-2,3-Dihydroxycinnamate => 2-Hydroxy-6-ketononatrienedioate. trans-2,3-Dihydroxycinnamate + Oxygen <=> 2-Hydroxy-6-ketononatrienedioate (R06788, EC 1.13.11.16). Catalysed by 2,3-dihydroxyphenylpropionate 1,2-dioxygenase: GP475_02500.
6) 2-Hydroxy-6-ketononatrienedioate => 2-Hydroxy-2,4-pentadienoate. Reaction R06789. No gene is listed for this step.
7) 2-Hydroxy-2,4-pentadienoate => 4-Hydroxy-2-oxopentanoate. 2-Hydroxy-2,4-pentadienoate + H2O <=> 4-Hydroxy-2-oxopentanoate (R02601, EC 4.2.1.80). Catalysed by 2-keto-4-pentenoate hydratase: GP475_02495.
8) 4-Hydroxy-2-oxopentanoate => Acetaldehyde. Acetaldehyde + Pyruvate <=> 4-Hydroxy-2-oxopentanoate (R00750, EC 4.1.3.39). Catalysed by 4-hydroxy 2-oxovalerate aldolase: dmpG (GP475_02485).
9) Acetaldehyde => Acetyl-CoA. Acetaldehyde + CoA + NAD+ <=> Acetyl-CoA + NADH + H+ (R00228, EC 1.2.1.10). Catalysed by acetaldehyde dehydrogenase: GP475_02490.

Further reactions:
- 4-Methylbenzyl alcohol => p-Tolualdehyde. 4-Methylbenzyl alcohol + NAD+ <=> p-Tolualdehyde + NADH + H+ (R05282, EC 1.1.1.90). Catalysed by aryl-alcohol dehydrogenase: GP475_11715.
- 2-Methylbenzyl alcohol => 2-Methylbenzaldehyde. 2-Methylbenzyl alcohol + NAD+ <=> 2-Methylbenzaldehyde + NADH + H+ (R05348, EC 1.1.1.90). Catalysed by aryl-alcohol dehydrogenase: GP475_11715.
- 3-Methylbenzyl alcohol => 3-Methylbenzaldehyde. 3-Methylbenzyl alcohol + NAD+ <=> 3-Methylbenzaldehyde + NADH + H+ (R05347, EC 1.1.1.90). Catalysed by aryl-alcohol dehydrogenase: GP475_11715.
- 2-Hydroxy-5-carboxymethylmuconate semialdehyde => 5-Carboxymethyl-2-hydroxymuconate. 2-Hydroxy-5-carboxymethylmuconate semialdehyde + NAD+ + H2O <=> 5-Carboxymethyl-2-hydroxymuconate + NADH + H+ (R04418, EC 1.2.1.60). Catalysed by 5-carboxymethyl-2-hydroxymuconic-semialdehyde dehydrogenase: hpaE (GP475_03005).
- Benzyl alcohol => Benzaldehyde. Benzyl alcohol + NAD+ <=> Benzaldehyde + NADH + H+ (R01763, EC 1.1.1.90). Catalysed by aryl-alcohol dehydrogenase: GP475_11715.
- 4-Methylcatechol => 3-Methyl-cis,cis-hexadienedioate. 4-Methylcatechol + Oxygen <=> 3-Methyl-cis,cis-hexadienedioate (R05299, EC 1.13.11.1). Catalysed by catechol 1,2-dioxygenase: catA.
- 3-Methyl-cis,cis-hexadienedioate <=> 3-Methylmuconolactone (R09229, EC 5.5.1.1). Catalysed by muconate cycloisomerase: GP475_09385.
- Toluate => cis-1,2-Dihydroxy-4-methylcyclohexa-3,5-diene-1-carboxylate. Toluate + Oxygen + NADPH + H+ <=> cis-1,2-Dihydroxy-4-methylcyclohexa-3,5-diene-1-carboxylate + NADP+ (R05291, EC 1.14.12.-). Catalysed by benzoate/toluate 1,2-dioxygenase subunit alpha: benA; benzoate/toluate 1,2-dioxygenase subunit beta: benB; benzoate/toluate 1,2-dioxygenase reductase component: GP475_09405.
- cis-1,2-Dihydroxy-4-methylcyclohexa-3,5-diene-1-carboxylate => 4-Methylcatechol. cis-1,2-Dihydroxy-4-methylcyclohexa-3,5-diene-1-carboxylate + NADP+ <=> 4-Methylcatechol + CO2 + NADPH + H+ (R05293, EC 1.3.1.67). Catalysed by dihydroxycyclohexadiene carboxylate dehydrogenase: GP475_09410.
- 3,4-Dihydroxybenzoate => 3-Carboxy-cis,cis-muconate. 3,4-Dihydroxybenzoate + Oxygen <=> 3-Carboxy-cis,cis-muconate (R01631, EC 1.13.11.3). Catalysed by protocatechuate 3,4-dioxygenase, alpha subunit: pcaG (GP475_09315); protocatechuate 3,4-dioxygenase, beta subunit: pcaH (GP475_09320).
- 3-Carboxy-cis,cis-muconate => 2-Carboxy-2,5-dihydro-5-oxofuran-2-acetate. 2-Carboxy-2,5-dihydro-5-oxofuran-2-acetate <=> 3-Carboxy-cis,cis-muconate (R03307, EC 5.5.1.2). Catalysed by 3-carboxy-cis,cis-muconate cycloisomerase: GP475_09310.
- 2-Carboxy-2,5-dihydro-5-oxofuran-2-acetate => 2-Oxo-2,3-dihydrofuran-5-acetate. 2-Carboxy-2,5-dihydro-5-oxofuran-2-acetate <=> 2-Oxo-2,3-dihydrofuran-5-acetate + CO2 (R03470, EC 4.1.1.44). Catalysed by 4-carboxymuconolactone decarboxylase: GP475_01610, pcaC (GP475_09305).
- 4-Hydroxybenzoate => 3,4-Dihydroxybenzoate. 4-Hydroxybenzoate + Oxygen + NADPH + H+ <=> 3,4-Dihydroxybenzoate + NADP+ + H2O (R01298, EC 1.14.13.2). Catalysed by p-hydroxybenzoate 3-monooxygenase: GP475_09300.
- Benzoate => (1R,6S)-1,6-Dihydroxycyclohexa-2,4-diene-1-carboxylate. Benzoate + NADPH + H+ + Oxygen <=> (1R,6S)-1,6-Dihydroxycyclohexa-2,4-diene-1-carboxylate + NADP+ (R05622, EC 1.14.12.10). Catalysed by benzoate/toluate 1,2-dioxygenase subunit alpha: benA; benzoate/toluate 1,2-dioxygenase subunit beta: benB; benzoate/toluate 1,2-dioxygenase reductase component: GP475_09405.
- 3-(3-Hydroxyphenyl)propanoic acid => 3-(2,3-Dihydroxyphenyl)propanoate. 3-(3-Hydroxyphenyl)propanoic acid + Oxygen + NADH + H+ <=> 3-(2,3-Dihydroxyphenyl)propanoate + H2O + NAD+ (R06786, EC 1.14.13.127). Catalysed by 3-(3-hydroxy-phenyl)propionate hydroxylase: GP475_02505.
- 3-(2,3-Dihydroxyphenyl)propanoate => 2-Hydroxy-6-oxonona-2,4-diene-1,9-dioate. 3-(2,3-Dihydroxyphenyl)propanoate + Oxygen <=> 2-Hydroxy-6-oxonona-2,4-diene-1,9-dioate (R04376, EC 1.13.11.16). Catalysed by 2,3-dihydroxyphenylpropionate 1,2-dioxygenase: GP475_02500.
- 1-Hydroxymethylnaphthalene => 1-Naphthaldehyde. 1-Hydroxymethylnaphthalene + NAD+ <=> 1-Naphthaldehyde + NADH + H+ (R06917, EC 1.1.1.1). Catalysed by alcohol dehydrogenase, propanol-preferring: GP475_09145.
- (2-Naphthyl)methanol => 2-Naphthaldehyde. (2-Naphthyl)methanol + NAD+ <=> 2-Naphthaldehyde + NADH + H+ (R06927, EC 1.1.1.1). Catalysed by alcohol dehydrogenase, propanol-preferring: GP475_09145.
- 2-Fluorobenzoate => 6-Fluorocyclohexadiene-cis,cis-1,2-diol-1-carboxylate. 2-Fluorobenzoate + NADH + H+ + Oxygen <=> 6-Fluorocyclohexadiene-cis,cis-1,2-diol-1-carboxylate + NAD+ (R08101, EC 1.14.12.10). Catalysed by benzoate/toluate 1,2-dioxygenase subunit alpha: benA; benzoate/toluate 1,2-dioxygenase subunit beta: benB; benzoate/toluate 1,2-dioxygenase reductase component: GP475_09405.
- 3-Fluorobenzoate => 5-Fluorocyclohexadiene-cis,cis-1,2-diol-1-carboxylate. 3-Fluorobenzoate + NADH + H+ + Oxygen <=> 5-Fluorocyclohexadiene-cis,cis-1,2-diol-1-carboxylate + NAD+ (R08109, EC 1.14.12.10). Catalysed by benzoate/toluate 1,2-dioxygenase subunit alpha: benA; benzoate/toluate 1,2-dioxygenase subunit beta: benB; benzoate/toluate 1,2-dioxygenase reductase component: GP475_09405.
- 5-Fluorocyclohexadiene-cis,cis-1,2-diol-1-carboxylate => 4-Fluorocatechol. 5-Fluorocyclohexadiene-cis,cis-1,2-diol-1-carboxylate + NAD+ <=> 4-Fluorocatechol + NADH + CO2 + H+ (R08112, EC 1.3.1.25). Catalysed by dihydroxycyclohexadiene carboxylate dehydrogenase: GP475_09410.
- 4-Fluorobenzoate => 4-Fluorocyclohexadiene-cis,cis-1,2-diol-1-carboxylate. 4-Fluorobenzoate + NADH + H+ + Oxygen <=> 4-Fluorocyclohexadiene-cis,cis-1,2-diol-1-carboxylate + NAD+ (R08110, EC 1.14.12.10). Catalysed by benzoate/toluate 1,2-dioxygenase subunit alpha: benA; benzoate/toluate 1,2-dioxygenase subunit beta: benB; benzoate/toluate 1,2-dioxygenase reductase component: GP475_09405.
- 4-Fluorocyclohexadiene-cis,cis-1,2-diol-1-carboxylate => 4-Fluorocatechol. 4-Fluorocyclohexadiene-cis,cis-1,2-diol-1-carboxylate + NAD+ <=> 4-Fluorocatechol + NADH + CO2 + H+ (R08113, EC 1.3.1.25). Catalysed by dihydroxycyclohexadiene carboxylate dehydrogenase: GP475_09410.

Modules complete in this genome:
- Benzoate degradation, benzoate => catechol / methylbenzoate => methylcatechol (M00551)
- Catechol ortho-cleavage, catechol => 3-oxoadipate (M00568)
